Exchange and demand reactions in an organism or community that the file does not name
Subsystem of gapfilled_cpd00048_c0 (C-CoMP-STC/GEM-mit1002), a genome-scale metabolic model of an organism or community that the file does not name. It holds 1299 reactions.

Boundary reactions, extracellular, both ways: H+; Fumarate; Succinate; Pb; PPi; L-Proline; Na+; Cd2+; Cbl; Inosine; L-Glutamate; Cytidine; Ca2+; Cu2+; Thymidine; (R)-3-Hydroxybutanoate; NH3; Ni2+; K+; Glycerol; Phosphate; Deoxyadenosine; Uridine; Palmitate; D-Glucose; Deoxycytidine; Carnitine; Xylose; L-Aspartate; L-Alanine; XAN; Allantoin; Heme; D-Alanine; Galactose; Cytosine; Glycine; Thiamin; Acetoacetate; Butyrate; L-Lactate; Zn2+; Sulfate; BET; Myristic acid; Mn2+; Guanosine; Hg2+; Vitamin B12; Choline; Uracil; ocdca; Adenine; Calomide; H2O; Mg; fe3; O2; Methanol; CO2; Enterobactin; Fe-enterochlin.
Boundary reactions, cytosol, leaves the system: S-Adenosyl-4-methylthio-2-oxobutanoate; Biomass; glycogen(n-1); 5'-Deoxyadenosine; p-Cresol; ABEE; 2-Amino-4-hydroxy-6-hydroxymethyl-7-8-dihydropteridinediphosphate; PPi; H+; Dihydropteroate; ATP; Glycine; gamma-Glutamylcysteine; ADP; Phosphate; GSH; Lipoamide; 2-Methyl-1-hydroxypropyl-TPP; TPP; S-(2-Methylpropionyl)-dihydrolipoamide; IMP; PRPP; HYXN; Acetyl-CoA; L-Serine; CoA; O-Acetyl-L-serine; CMP; CDP; Fumarate; UDP-N-acetylglucosamine; Undecaprenyl-diphospho-N-acetylmuramoyl-L-alanyl-D-glutamyl-meso-2-6-diaminopimeloyl-D-alanyl-D-alanine; UDP; Undecaprenyl-diphospho-N-acetylmuramoyl--N-acetylglucosamine-L-ala-D-glu-meso-2-6-diaminopimeloyl-D-ala-D-ala; H2O; Isochorismate; Pyruvate; 2,3-Dihydroxy-2,3-dihydrobenzoate; fa6; AMP; fa6coa; L-Glutamate; L-Cysteine; dCDP; dCTP; Oxaloacetate; CO2; Phosphoenolpyruvate; 2-Hydroxyethyl-ThPP; S-Acetyldihydrolipoamide; Maltose; D-Glucose; dTDP-4-oxo-6-deoxy-D-glucose; dTDP-4-oxo-L-rhamnose; Myristoyl-ACP; Myristoyl-CoA; ACP; 2'-Deoxy-5-hydroxymethylcytidine-5'-diphosphate; 2'-Deoxy-5-hydroxymethylcytidine-5'-triphosphate; DNA replication; H2; Ubiquinone-8; Ubiquinol-8; 1-deoxy-D-xylulose5-phosphate; 3-Amino-2-oxopropyl phosphate; Pyridoxine phosphate; Oxalosuccinate; 2-Oxoglutarate; (S)-3-Hydroxyisobutyryl-CoA; 3-Hydroxyisobutyrate; CDP-1,2-diisohexadecanoylglycerol; Diisohexadecanoylphosphatidylserine; N2-Succinyl-L-ornithine; N-Succinyl-L-glutamate 5-semialdehyde; NAD; Betaine aldehyde; NADH; BET; Diisohexadecanoylphosphatidylglycerophosphate; Diisohexadecanoylphosphatidylglycerol; gly-asp-L; L-Aspartate; GTP; Sulfate; GDP; APS; dCMP; Adenylosuccinate; Cytidine; CTP; 4-phosphopantothenate; (R)-4'-Phosphopantothenoyl-L-cysteine; UDP-glucose; UDPglucuronate; L-Glutamyl 5-phosphate; O2; Catechol; 2-Hydroxymuconic semialdehyde; 10-Formyltetrahydrofolate; 10-Formyl-THF-L-glutamate; N-Acetyl-L-glutamate; Deoxycytidine; Succinate; D-fructose-6-phosphate; D-fructose-1,6-bisphosphate; 1-Acyl-sn-glycero-3-phosphoethanolamine hexadec-9-enoyl; Glycerophosphoethanolamine; hexadecenoate; 3-Oxopropanoate; Pb; L-histidinol-phosphate; imidazole acetol-phosphate; UroporphyrinogenI; CoproporphyrinogenI; Dihydroneopterin; Glycolaldehyde; 6-hydroxymethyl dihydropterin; NH3; H2O2; 7,8-Dihydroneopterin 3'-triphosphate; Dihydroneopterin phosphate; AICAR; 5-Amino-4-imidazolecarboxyamide; Glycerol-3-phosphate; CDP-1,2-diisopentadecanoylglycerol; Diisopentadecanoylphosphatidylglycerophosphate; FADH2; FAD; fa4coa; 1-anteisopentadecanoyl-sn-glycerol 3-phosphate; 1-tetradecanoyl-sn-glycerol 3-phosphate; 1,2-ditetradecanoyl-sn-glycerol 3-phosphate; 1,2-diisohexadecanoyl-sn-glycerol 3-phosphate; 2,3-Dihydroxy-isovalerate; 3-Methyl-2-oxobutanoate; (R)-3-Hydroxyoctanoyl-[acyl-carrier protein]; (2E)-Octenoyl-[acp]; fa11coa; 1-isoheptadecanoyl-sn-glycerol 3-phosphate; D-Ribulose5-phosphate; Formate; 3-4-dihydroxy-2-butanone4-phosphate; 12-methyl-3-hydroxy-tetra-decanoyl-ACP; 12-methyl-trans-tetra-dec-2-enoyl-ACP; Glycerone-phosphate; 2-Phenylacetamide; PACT; LACT; Galactose; Quinolinate.
Boundary reactions, cytosol, leaves the system: Iminoaspartate; S-(Hydroxymethyl)glutathione; S-Formylglutathione; 5-Methylthioadenosine; Adenine; 5-Methylthio-D-ribose; CDP-1,2-diisotetradecanoylglycerol; Diisotetradecanoylphosphatidylserine; D-Arabinose5-phosphate; Bis(5'-adenosyl) pentaphosphate; 8-methyl-3-hydroxy-decanoyl-ACP; 8-methyl-trans-dec-2-enoyl-ACP; D-Erythrose4-phosphate; 4-Phosphoerythronate; two disacharide linked murein units, tetrapeptide corsslinked tetrapeptide (A2pm->D-ala) (middle of chain); two linked disacharide tetrapeptide murein units (uncrosslinked, middle of chain); 3-Oxo-2-methylpropanoate; Propionyl-CoA; Orotidylic acid; UMP; 4-Methyl-5--2-phosphoethyl-thiazole; 4-Amino-2-methyl-5-diphosphomethylpyrimidine; Thiamine phosphate; 2-dodecanoyl-sn-glycerol 3-phosphate; ddca; NADP; 5-Methyltetrahydrofolate; NADPH; 5-10-Methylenetetrahydrofolate; S-Adenosyl-homocysteine; 5-Methyltetrahydropteroyltri-L-glutamate; S-Adenosyl-L-methionine; Tetrahydropteroyltri-L-glutamate; dATP; Uridine; dADP; 1,2-Diacyl-sn-glycerol ditetradec-7-enoyl; 1,2-ditetradec-7-enoyl-sn-glycerol 3-phosphate; XAN; XTP; XMP; 1,2-Dianteisoheptadecanoyl-sn-glycerol; 1,2-dianteisoheptadecanoyl-sn-glycerol 3-phosphate; Octodecanoyl-ACP; strcoa; Indoleglycerol phosphate; Glyceraldehyde3-phosphate; indol; 1-dodecanoyl-sn-glycerol 3-phosphate; Maltopentaose; Glucose-1-phosphate; Maltotetraose; Lipid A disaccharide; Lipid IV(A); UDP-MurNAc; L-alanine-D-glutamate-meso-2,6-diaminoheptanedioate-D-alanine; UDP-N-acetylmuramoyl-L-alanyl-D-gamma-glutamyl-meso-2,6-diaminopimelate-D-alanine; 3-Deoxy-D-manno-octulosonate8-phosphate; Gly-Phe; L-Phenylalanine; 4-Phospho-L-aspartate; L-Proline; Na+; CDP-1,2-ditetradec-7-enoylglycerol; 3-Hydroxy-L-kynurenine; L-Alanine; 3-Hydroxyanthranilate; Pyridoxamine phosphate; Pyridoxal phosphate; 2-octadec-11-enoyl-sn-glycerol 3-phosphate; octadecenoate; cAMP; Butyryl-ACP; Malonyl-acyl-carrierprotein-; 3-Oxohexanoyl-[acp]; L-Histidine; Urocanate; Hexanoyl-CoA; 3-Oxooctanoyl-CoA; 5-methyl-3-hydroxy-hexanoyl-ACP; 5-methyl-trans-hex-2-enoyl-ACP; Cd2+; H2S2O3; trdrd; Acetate; Sulfite; trdox; L-Glutamine; L-Asparagine; 2-Methylbutyryl-CoA; Tiglyl-CoA; CDP-1,2-ditetradecanoylglycerol; phosphatidylserine ditetradecanoyl; 3-Carboxy-1-hydroxypropyl-ThPP; S-Succinyldihydrolipoamide; Hexadecenoyl-ACP; Cbl; CDP-1,2-dihexadec-9-enoylglycerol; phosphatidylserine dihexadec-9-enoyl; Glycerophosphoglycerol; Glycerol; 2-Isopropylmalate; H2CO3; Holo-[carboxylase]; Carboxybiotin-carboxyl-carrier protein; H2S; Shikimate; 3-phosphoshikimate; Nicotinate ribonucleotide; Nicotinate D-ribonucleoside; Prephenate; p-hydroxyphenylpyruvate; D-Mannose1-phosphate; GDP-mannose; 3-phosphoadenylylsulfate; Octanoyl-CoA; (2E)-Octenoyl-CoA; 3MOP; 2-Methyl-1-hydroxybutyl-TPP; LL-2,6-Diaminopimelate; meso-2,6-Diaminopimelate; Guanosine 3',5'-bis(diphosphate); L-alanylglycine; Nitrite; Menaquinone 8; Menaquinol 8; Inosine; Porphobilinogen; Hydroxymethylbilane; Acetylphosphate; Hexanoyl-ACP; 3-oxooctanoyl-acp; phosphatidylethanolamine ditetradecanoyl; 2-Acyl-sn-glycero-3-phosphoethanolamine dodecanoyl; Dephospho-CoA; 2-Deoxy-D-gluconate; 3-Dehydro-2-deoxy-D-gluconate; ITP; Phosphoribosyl-ATP; 7-methyl-3-hydroxy-octanoyl-ACP; 7-methyl-trans-oct-2-enoyl-ACP; 2-Demethylmenaquinone 8; 2-Demethylmenaquinol 8; 1,3-Bisphospho-D-glycerate; Inositol 1-phosphate; L-Inositol; S-Dihydroorotate; Orotate; 5-Dehydro-4-deoxy-D-glucuronate; 2,5-Diketo-3-deoxy-D-gluconate.
Boundary reactions, cytosol, leaves the system: UroporphyrinogenIII; phosphatidylserine dioctadecanoyl; phosphatidylethanolamine dioctadecanoyl; (S)-3-Hydroxybutyryl-CoA; Acetoacetyl-CoA; Undecaprenylphosphate; UDPMurAc(oyl-L-Ala-D-gamma-Glu-L-Lys-D-Ala-D-Ala); MurAc(oyl-L-Ala-D-gamma-Glu-L-Lys-D-Ala-D-Ala)-diphospho- undecaprenol; Ca2+; DAHP; 5-Dehydroquinate; ADPglucose; Dodecanoyl-ACP; (2E)-Dodecenoyl-[acp]; Cu2+; Cob(I)yrinate diamide; Triphosphate; Adenosyl cobyrinate diamide; Tetrahydrofolate; L-Argininosuccinate; L-Arginine; Lauroyl-CoA; L-Histidinol; 1-octadec-11-enoyl-sn-glycerol 3-phosphate; Homogentisate; 4-Maleylacetoacetate; CDP-1,2-dianteisopentadecanoylglycerol; Dianteisopentadecanoylphosphatidylserine; (2E)-Dodecenoyl-CoA; GMP; Guanosine; dTDPglucose; Riboflavin; Reduced riboflavin; L-2-Lysophosphatidylethanolamine; UTP; Acetaldehyde; 2-C-methyl-D-erythritol4-phosphate; N-Acetyl-L-aspartate; Selenomethionine; Se-Adenosylselenomethionine; (R)-3-Hydroxybutanoyl-[acyl-carrier protein]; But-2-enoyl-[acyl-carrier protein]; 2,5-Diamino-6-(5'-triphosphoryl-3',4'-trihydroxy-2'-oxopentyl)- amino-4-oxopyrimidine; 4-(Phosphonooxy)-threonine; 2-Amino-3-oxo-4-phosphonooxybutyrate; Thymidine; TTP; dTDP; 2-methyl-3-hydroxy-butyryl-CoA; 2-Methylacetoacetyl-CoA; Chorismate; Anthranilate; Palmitoyllipoteichoic acid (n=24), linked, unsubstituted; Palmitoyllipoteichoic acid (n=24), linked, N-acetyl-D-glucosamine; gly-pro-L; dGTP; dGDP; Phosphatidylglycerophosphate dihexadec-9-enoyl; Phosphatidylglycerol dihexadec-9-enoyl; dGMP; Deoxyguanosine; fa4; Acetoacetyl-ACP; 2-Acyl-sn-glycero-3-phosphoethanolamine (n-C16:0); Palmitate; 3-Oxooctodecanoyl-ACP; 3-Hydroxyoctodecanoyl-ACP; (R)-3-Hydroxybutanoate; L-Histidinal; D-Ribulose 1,5-bisphosphate; 1,2-diisotetradecanoyl-sn-glycerol 3-phosphate; Dianteisopentadecanoylphosphatidylglycerophosphate; L-3-Cyanoalanine; gamma-Glutamyl-beta-cyanoalanine; 1-Acyl-sn-glycero-3-phosphoglycerol hexadec-9-enoyl; N-Acetyl-D-glucosamine(anhydrous)N-Acetylmuramyl-tetrapeptide; N-Acetyl-D-glucosamine; 1,6-anhydrous-N-Acetylmuramyl-tetrapeptide; 2-Acyl-sn-glycero-3-phosphoglycerol dodecanoyl; (R)-3-Hydroxyacyl-[acyl-carrier protein]; 2,5-Diamino-6-(5'-phosphoribosylamino)-4-pyrimidineone; Dihydrolipoamide; Isobutyryl-CoA; beta-D-Glucose 6-phosphate; L-Lactate; Phenylpyruvate; 2-Hydroxyphenylacetate; Ni2+; 1-hexadecanoyl-sn-glycerol 3-phosphate; O-Succinyl-L-homoserine; Homocysteine; HMA; (2E)-Tetradecenoyl-[acp]; Formamidopyrimidine nucleoside triphosphate; 2,5-Diaminopyrimidine nucleoside triphosphate; Octadecanoyl-ACP; 1-octadecanoyl-sn-glycerol 3-phosphate; 1,2-Diisopentadecanoyl-sn-glycerol; 1,2-diisopentadecanoyl-sn-glycerol 3-phosphate; 2-Methylcitrate; Glycerophosphocholine; Choline; Glyoxalate; Anteisopentadecanoyllipoteichoic acid (n=24), linked, unsubstituted; Anteisopentadecanoyllipoteichoic acid (n=24), linked, N-acetyl-D-glucosamine; CDP-1,2-dihexadecanoylglycerol; Phosphatidylglycerophosphate dihexadecanoyl; O-Acetyl-L-homoserine; K+; Decanoyl-ACP; 3-oxododecanoyl-acp; (S)-Hydroxydecanoyl-CoA; (2E)-Decenoyl-CoA; 2-Octaprenyl-3-methyl-5-hydroxy-6-methoxy-1,4-benzoquinone; HMG-CoA; 3-Methylglutaconyl-CoA; 5-10-Methenyltetrahydrofolate; hexadecanoyl-acp; Palmitoyl-CoA; 1,2-Diacyl-sn-glycerol dioctadec-11-enoyl; 1,2-dioctadec-11-enoyl-sn-glycerol 3-phosphate; KDO; L-Aspartate4-semialdehyde; Dihydrodipicolinate; 1,2-Diacyl-sn-glycerol dihexadecanoyl; 1,2-dihexadecanoyl-sn-glycerol 3-phosphate; (S)-3-Hydroxydodecanoyl-CoA; Glycerate; Tartronate semialdehyde; Gly-Tyr; L-Tyrosine; CDP-1,2-dioctadec-11-enoylglycerol; Phosphatidylglycerophosphate dioctadec-11-enoyl; 1-Pyrroline-5-carboxylate; 2-octadecanoyl-sn-glycerol 3-phosphate; ocdca; fa3coa; 1-isopentadecanoyl-sn-glycerol 3-phosphate; 3-oxotetradecanoyl-acp; Urate; Isocitrate; Isopentenyldiphosphate; all-trans-Hexaprenyl diphosphate; all-trans-Heptaprenyl diphosphate; N-Carbamoyl-L-aspartate; L-Methionine; Aminoacetone; 2-Oxopropanal; Succinyl-CoA.
Boundary reactions, cytosol, leaves the system: L-Homoserine; Guanosine 5'-triphosphate,3'-diphosphate; L-Malate; 2-Acyl-sn-glycero-3-phosphoethanolamine octadec-11-enoyl; IDP; tRNA-Glu; L-Glutamyl-tRNA-Glu; Heme; Farnesyldiphosphate; hemeO; Methylisocitrate; 3-Methyl-1-hydroxybutyl-TPP; S-(3-Methylbutanoyl)-dihydrolipoamide-E; FMN; Sedoheptulose 1,7-bisphosphate; Undecaprenyl-diphospho-N-acetylmuramoyl-(N-acetylglucosamine)-L-alanyl-D-glutamyl-L-lysyl-D-alanyl-D-alanine; Undecaprenyl-diphospho-N-acetylmuramoyl-(N-acetylglucosamine)-L-alanyl-D-glutaminyl-L-lysyl-D-alanyl-D-alanine; 5-Aminolevulinate; Malonyl-CoA; 1,2-dioctadecanoyl-sn-glycerol 3-phosphate; Gly-Gln; Benzamide; Benzoate; Phosphopantetheine; Deoxyadenosine; 1,6-anhydrous-N-Acetylmuramate; MurNAc 6-phosphate; Phosphoribosyl-AMP; phosphoribosylformiminoaicar-phosphate; 2-Keto-3-deoxy-6-phosphogluconate; Precorrin 2; Sirohydrochlorin; 2-Acyl-sn-glycero-3-phosphoethanolamine tetradecanoyl; Myristic acid; L-Isoleucine; 11-methyl-3-hydroxy-dodecanoyl-ACP; 11-methyl-trans-dodec-2-enoyl-ACP; Tetrahydrobiopterin; Dihydrobiopterin; (S)-3-Hydroxyhexadecanoyl-CoA; (2E)-Hexadecenoyl-CoA; Mevalonic acid; D-Glucosamine phosphate; 2,3-Dihydroxy-3-methylvalerate; (R)-3-Hydroxy-3-methyl-2-oxopentanoate; 4--1-D-Ribitylamino-5-aminouracil; 6-7-Dimethyl-8--1-D-ribityllumazine; Diisohexadecanoylphosphatidylethanolamine; S-Ribosylhomocysteine; ala-L-Thr-L; L-Threonine; 6-methyl-3-hydroxy-octanoyl-ACP; 6-methyl-trans-oct-2-enoyl-ACP; D-Alanine; D-Glutamate; 2-Oxobutyrate; 2-Acyl-sn-glycero-3-phosphoethanolamine (n-C18:0); L-Glutamate1-semialdehyde; ribose-5-phosphate; RNA transcription; 3-Dehydroshikimate; (2E)-Decenoyl-[acp]; Acrylyl-CoA; 2-Octaprenyl-3-methyl-5-hydroxy-6-methoxy-1,4-benzoquinol; D-Tagatose 6-phosphate; D-Tagatose 1,6-biphosphate; 4-Guanidinobutanamide; 4-Guanidinobutanoate; Xanthosine; D-Ribose; 5-Phosphoribosylamine; 2-phospho-4--cytidine5-diphospho-2-C-methyl-D-erythritol; 2-C-methyl-D-erythritol2-4-cyclodiphosphate; (R)-3-hydroxy-cis-dodec-5-enoyl-[acyl-carrier protein]; trans-3-cis-5-dodecenoyl-[acyl-carrier protein]; Hydroxypyruvate; CDP-1,2-dioctadecanoylglycerol; phosphoribulosylformimino-AICAR-phosphate; CDP-1,2-dianteisoheptadecanoylglycerol; Dianteisoheptadecanoylphosphatidylserine; R-3-hydroxypalmitoyl-acyl-carrierprotein-; 3-oxohexadecanoyl-acp; N-Acetyl-D-glucosamine 6-phosphate; apo-ACP; 2-keto-3-deoxygluconate; HCN; Thiocyanate; 4-Imidazolone-5-propanoate; N-Formimino-L-glutamate; Adenosine; L-Valine; D-Lactate; two linked disacharide pentapeptide and tetrapeptide murein units (uncrosslinked, middle of chain); Biotinyl-5-AMP; Apo-[carboxylase]; Glycogen; 1-Acyl-sn-glycero-3-phosphoglycerol octadecanoyl; Deoxyuridine; dUMP; (R)-3-hydroxy-cis-vacc-11-enoyl-[acyl-carrier protein]; trans-3-cis-11-vacceoyl-[acyl-carrier protein]; Gly-Cys; 1-tetradec-7-enoyl-sn-glycerol 3-phosphate; tetradecenoate; Cytochrome c2+; Cytochrome c3+; 4-Hydroxybenzoate; Solanesyl diphosphate; Nonaprenyl-4-hydroxybenzoate; applipoprotein; phosphatidylethanolamine dihexadecanoyl; Lipoprotein; 1,2-didodecanoyl-sn-glycerol 3-phosphate; CDP-1,2-didodecanoylglycerol; 2-hexadec-9-enoyl-sn-glycerol 3-phosphate; O2-; 14-methyl-3-hydroxy-hexa-decanoyl-ACP; 14-methyl-trans-hexa-dec-2-enoyl-ACP; D-3-Hydroxydodecanoyl-[acp]; 3-Oxoadipate; 3-Oxoadipyl-CoA; Agmatine; CoproporphyrinogenIII; ProtoporphyrinogenIX; beta-D-Glucose 1-phosphate; Aminoacetaldehyde; Carnitine; Toxopyrimidine; 4-Amino-5-phosphomethyl-2-methylpyrimidine; Xylose; Acetyl-maltose; Ala-Gln; UDP-2,3-bis(3-hydroxytetradecanoyl)glucosamine; Lipid X; Mercaptopyruvate; Phosphatidylglycerol dihexadecanoyl; 2-Acyl-sn-glycero-3-phosphoglycerol hexadecanoyl; Maltohexaose; Nicotinamide ribonucleotide; N-Ribosylnicotinamide; Ala-Leu; L-Leucine; dUTP; dUDP; O-Phospho-L-homoserine; N2-Succinyl-L-arginine; L-Lysine; L-beta-Lysine; 4--cytidine5-diphospho-2-C-methyl-D-erythritol; phosphatidylserine didodecanoyl.
Boundary reactions, cytosol, leaves the system: phosphatidylethanolamine didodecanoyl; 3-Phosphoglycerate; gly-glu-L; Inositol 3-phosphate; D-Galacturonate; D-Tagaturonate; 5-O--1-Carboxyvinyl-3-phosphoshikimate; 15-methyl-3-hydroxy-hexa-decanoyl-ACP; 15-methyl-trans-hexa-dec-2-enoyl-ACP; Geranoyl-CoA; Isohexenyl-glutaconyl-CoA; fa12; fa12coa; UDP-galactose; AppppA; BIOT; tRNA(Pro); L-Prolyl-tRNA(Pro); 1-Acyl-sn-glycero-3-phosphoethanolamine tetradecanoyl; Neu5Ac; N-Acetyl-D-mannosamine; Protein biosynthesis; Tetradecenoyl-CoA; n-acetylglutamyl-phosphate; Dianteisopentadecanoylphosphatidylethanolamine; Decanoyl-CoA; UDP-N-acetylmuramoyl-L-alanyl-D-glutamate; UDP-N-acetylmuramoyl-L-alanyl-D-gamma-glutamyl-meso-2-6-diaminopimelate; dTMP; (R)-3-hydroxy-cis-palm-9-eoyl-[acyl-carrier protein]; trans-3-cis-9-palmitoleoyl-[acyl-carrier protein]; GDP-L-rhamnose; GDP-4-oxo-L-rhamnose; phosphatidylethanolamine dihexadec-9enoyl; 4-Oxobutanoate; Oxopent-4-enoate; 1-Hydroxy-2-methyl-2-butenyl 4-diphosphate; DMAPP; Phosphatidylglycerophosphate dioctadecanoyl; Phosphatidylglycerol dioctadecanoyl; L-Kynurenine; 2-Acyl-sn-glycero-3-phosphoglycerol octadecanoyl; Oxalate; Phosphatidylglycerophosphate ditetradec-7-enoyl; Phosphatidylglycerol ditetradec-7-enoyl; 1-Acyl-sn-glycero-3-phosphoglycerol tetradec-7-enoyl; Allantoin; (R)-3-Hydroxydecanoyl-[acyl-carrier protein]; 3-oxodecanoyl-acp; D-erythro-imidazol-glycerol-phosphate; Diisoheptadecanoylphosphatidylglycerophosphate; Diisoheptadecanoylphosphatidylglycerol; 1,2-dihexadec-9-enoyl-sn-glycerol 3-phosphate; Guanine; Imidazole acetaldehyde; 4-Imidazoleacetate; 1,2-dianteisopentadecanoyl-sn-glycerol 3-phosphate; D-3-Hydroxyhexanoyl-[acp]; 6-Phospho-D-gluconate; 5-Formyltetrahydrofolate; L-Tryptophan; 5'-Phosphoribosyl-4-carboxy-5-aminoimidazole; SAICAR; N-Acetyl-D-glucosamine(anhydrous)N-Acetylmuramyl-tripeptide; L-alanine-D-glutamate-meso-2,6-diaminoheptanedioate; N-Acetyl-D-glucosamine(anhydrous)N-Acetylmuramic acid; trans,trans,cis-Geranylgeranyl diphosphate; Glutaryl-CoA; Crotonyl-CoA; D-Xylulose5-phosphate; 3-Isopropylmalate; 2-Isopropylmaleate; 2-isopropyl-3-oxosuccinate; 1,2-Diisohexadecanoyl-sn-glycerol; 2-Acyl-sn-glycero-3-phosphoglycerol tetradec-7-enoyl; Butyryl-CoA; Propionyl phosphate; Uracil; 1,2-Diacyl-sn-glycerol dioctadecanoyl; Gly-Leu; 2-hexadecanoyl-sn-glycerol 3-phosphate; Acetyl-ACP; L-Methionine S-oxide; Amylotriose; Undecaprenyl-diphospho-N-acetylmuramoyl-(N-acetylglucosamine)-L-alanyl-gamma-D-glutamyl-L-lysyl-D-alanyl-D-alanine; Undecaprenyl-diphospho-N-acetylmuramoyl-(N-acetylglucosamine)-L-alanyl-D-isoglutaminyl-L-lysyl-D-alanyl-D-alanine; Carbamoylphosphate; Adenosine 3-5-bisphosphate; Glycerone; S-(2-Methylbutanoyl)-dihydrolipoamide-E; UDP-N-acetylmuramoyl-L-alanine; FAICAR; 2-Phospho-D-glycerate; ala-L-glu-L; Protocatechuate; Hexadecenoyl-CoA; Cytosine; 5-phosphoribosyl-5-carboxyaminoimidazole; Cys-Gly; 2-Acyl-sn-glycero-3-phosphoglycerol tetradecanoyl; N-Formyl-GAR; GAR; Diisopentadecanoylphosphatidylserine; Diisopentadecanoylphosphatidylethanolamine; ala-L-asp-L; Inositol 4-phosphate; 2-Octaprenyl-3-methyl-6-methoxy-1,4-benzoquinone; Formamide; UDP-3-O-(beta-hydroxymyristoyl)-D-glucosamine; Methacrylyl-CoA; D-erythro-3-Methylmalate; ADPribose; 3-Oxodecanoyl-CoA; 4MOP; D-Fructose; (3S)-3-Hydroxyadipyl-CoA; Octanoyl-ACP; 1-Acyl-sn-glycero-3-phosphoethanolamine dodecanoyl; L-Lactaldehyde; 3-Hydroxy-3-(4-methylpent-3-en-1-yl)glutaryl-CoA; 7-Methyl-3-oxo-6-octenoyl-CoA; 8-Amino-7-oxononanoate; 7-8-Diaminononanoate; N-Succinyl-L-glutamate; Octadecenoyl-ACP; Dianteisopentadecanoylphosphatidylglycerol; N-5-phosphoribosyl-anthranilate; 1-(2-carboxyphenylamino)-1-deoxyribulose 5-phosphate; Ethanol; 13-methyl-3-hydroxy-tetra-decanoyl-ACP; 13-methyl-trans-tetra-dec-2-enoyl-ACP; phosphoserine; Thiamin; 1,2-Diisoheptadecanoyl-sn-glycerol; 1,2-diisoheptadecanoyl-sn-glycerol 3-phosphate; fa1coa; 1-isotetradecanoyl-sn-glycerol 3-phosphate; gamma-Glutamyl-3-aminopropiononitrile; R-3-Hydroxyoctadecanoyl-acyl-carrierprotein-; trans-octadec-2-enoyl-[acyl-carrier protein]; Acetoacetate; Fumarylacetoacetate; Dianteisoheptadecanoylphosphatidylglycerophosphate; Dianteisoheptadecanoylphosphatidylglycerol; 3-Oxopalmitoyl-CoA; Precorrin 1; 2-Oxo-3-hydroxy-4-phosphobutanoate; N-Carbamoylputrescine; Putrescine; phosphatidylserine dihexadecanoyl.
Boundary reactions, cytosol, leaves the system: 10-methyl-3-hydroxy-dodecanoyl-ACP; 10-methyl-trans-dodec-2-enoyl-ACP; 2-Acyl-sn-glycero-3-phosphoglycerol octadec-11-enoyl; (2E)-Hexenoyl-[acp]; Deamido-NAD; Isovaleryl-CoA; Dimethylacryloyl-CoA; Phosphatidylglycerophosphate ditetradecanoyl; Phosphatidylglycerol ditetradecanoyl; 5-Amino-6--5-phosphoribosylaminouracil; 2-Octaprenyl-6-methoxy-1,4-benzoquinol; 2-Octaprenyl3-methyl-6-methoxy- 1,4-benzoquinol; Isopentadecanoyllipoteichoic acid (n=24), linked, unsubstituted; Isopentadecanoyllipoteichoic acid (n=24), linked, N-acetyl-D-glucosamine; Propionyladenylate; UppppU; 1-Acyl-sn-glycero-3-phosphoglycerol hexadecanoyl; Butyrate; NO; Nitrate; (S)-Hydroxyoctanoyl-CoA; 1-isohexadecanoyl-sn-glycerol 3-phosphate; 6-phospho-D-glucono-1-5-lactone; Oxidized glutathione; UDP-3-O-(beta-hydroxymyristoyl)-N-acetylglucosamine; Farnesylfarnesylgeraniol; 3-Octaprenyl-4-hydroxybenzoate; Sedoheptulose7-phosphate; 1,2-Dianteisopentadecanoyl-sn-glycerol; PAN; 1,6-anhydrous-N-Acetylmuramyl-tripeptide; L-Methionine (R)-S-oxide; Aminoethanol; CMP-KDO; 3-Oxododecanoyl-CoA; 4-Hydroxy-L-threonine; D-Altronate; Cobinamide; Adenosyl cobinamide; 4-Hydroxy-2-oxoglutarate; UDP-N-acetylglucosamine enolpyruvate; Zn2+; 9-methyl-3-hydroxy-decanoyl-ACP; 9-methyl-trans-dec-2-enoyl-ACP; N-Pantothenoylcysteine; D-mannose-6-phosphate; 2-Acyl-sn-glycero-3-phosphoethanolamine tetradec-7-enoyl; deoxyribose-5-phosphate; Thyminose; 1-Acyl-sn-glycero-3-phosphoethanolamine hexadecanoyl; Lipoylprotein; S-Aminomethyldihydrolipoylprotein; Oxidizedferredoxin; Reducedferredoxin; Diisotetradecanoylphosphatidylethanolamine; Mn2+; (2E)-Tetradecenoyl-CoA; Melibiose; Propionate; fa1; Geranylgeranyl diphosphate; pendp; Melitose; Sucrose; Phosphatidylglycerophosphate didodecanoyl; Phosphatidylglycerol didodecanoyl; 5'-Phosphoribosylformylglycinamidine; AIR; 4-Hydroxy-2-oxovalerate; 1-Acyl-sn-glycero-3-phosphoglycerol dodecanoyl; Hg2+; trans-Octodec-2-enoyl-ACP; 2-tetradecanoyl-sn-glycerol 3-phosphate; Diisotetradecanoylphosphatidylglycerophosphate; Diisotetradecanoylphosphatidylglycerol; CDP-1,2-diisoheptadecanoylglycerol; Diisoheptadecanoylphosphatidylserine; Undecaprenyl diphospho N-acetyl-glucosamine; Hg; phosphatidylserine dioctadec-11-enoyl; Ala-Ala; UDP-N-acetylmuramoyl-L-alanyl-gamma-D-glutamyl-L-lysine; glutaredoxin (reduced); glutaredoxin (oxidized); ADC; Lauroyl-KDO2-lipid IV(A); kdo2-lipid iva; Calomide; (S)-Hydroxyhexanoyl-CoA; 3-Oxohexanoyl-CoA; 2-Phosphoglycolate; Glycolate; Fe2+; fe3; Chitobiose; 4a-Hydroxytetrahydrobiopterin; Glycerophosphoserine; dAMP; D-glucose-6-phosphate; Tetradecenoyl-ACP; 2-Octaprenylphenol; 1-anteisoheptadecanoyl-sn-glycerol 3-phosphate; Peptide-L-methionine; Peptide-L-methionine (R)-S-oxide; D-Mannonate; D-Fructuronate; 4-Aminobutanal; GABA; fa11; Ala-His; 3-Phosphonooxypyruvate; D-Galactose 1-phosphate; Dianteisoheptadecanoylphosphatidylethanolamine; Dihydrolipolprotein; KDO-lipid IV(A); Gly-Met; (2E)-Hexadecenoyl-[acp]; 4-methyl-3-hydroxy-hexanoyl-ACP; 4-methyl-trans-hex-2-enoyl-ACP; 1-Acyl-sn-glycero-3-phosphoethanolamine tetradec-7-enoyl; Pantoate; 2-Dehydropantoate; cis-Aconitate; D-Glucosamine1-phosphate; N-Acetyl-D-glucosamine1-phosphate; Stearoyllipoteichoic acid (n=24), linked, unsubstituted; Stearoyllipoteichoic acid (n=24), linked, N-acetyl-D-glucosamine; fa3; Siroheme; L-2-Amino-acetoacetate; Dethiobiotin; N-Acetyl-D-galactosamine 6-phosphate; D-Galactosamine 6-phosphate; Stachyose; phosphatidylserine ditetradec-7-enoyl; phosphatidylethanolamine ditetradec-7-enoyl; dTDP-rhamnose; D-Glyceraldehyde; 1-hexadec-9-enoyl-sn-glycerol 3-phosphate; TRHL; 1-Acyl-sn-glycero-3-phosphoglycerol tetradecanoyl; Isohexadecanoyllipoteichoic acid (n=24), linked, unsubstituted; Isohexadecanoyllipoteichoic acid (n=24), linked, N-acetyl-D-glucosamine; Citrulline; 2-tetradec-7-enoyl-sn-glycerol 3-phosphate; (R)-3-Hydroxybutanoyl-CoA; three disacharide linked murein units (tetrapeptide crosslinked tetrapeptide (A2pm->D-ala) & tetrapeptide corsslinked tetrapeptide (A2pm->D-ala)) (middle of chain); three disacharide linked murein units (tetrapeptide crosslinked tetrapeptide (A2pm->D-ala), one uncrosslinked tetrapaptide) (middle of chain); two disacharide linked murein units, pentapeptide crosslinked tetrapeptide (A2pm->D-ala) (middle of chain); 1,2-Diacyl-sn-glycerol didodecanoyl.
Boundary reactions, cytosol, leaves the system: Dihydrofolate; Folate; 2-Oxo-3-hydroxyisovalerate; L-Rhamnose; L-Rhamnulose; cis-2-Methylaconitate; (S)-3-Hydroxytetradecanoyl-CoA; met-L-ala-L; 2-Octaprenyl-6-hydroxyphenol; Acetol; XDP; L-Glutamate5-semialdehyde; Acrylate; Acrylamide; Cyanate; Carbamate; GppppG; 5-Hydroxyisourate; 5-Hydroxy-2-oxo-4-ureido-2,5-dihydro-1H-imidazole-5-carboxylate; Tartrate; Palmitoyl-ACP; Geranyldiphosphate; Vitamin B12; Undecaprenyl-diphospho-N-acetylmuramoyl-(N-acetylglucosamine)-L-alanyl-D-glutaminyl-meso-2,6-diaminopimeloyl-D-alanyl-D-alanine; Citrate; phosphatidylethanolamine dioctadec-11-enoyl; UDP-N-acetylmuramoyl-L-alanyl-D-glutamyl-6-carboxy-L-lysyl-D-alanyl- D-alanine; beta-D-Glucose; Peptidoglycan polymer (n-1 subunits); Bactoprenyl diphosphate; Peptidoglycan polymer (n subunits); 2-Acyl-sn-glycero-3-phosphoethanolamine hexadec-9-enoyl; Pantetheine; dITP; dIMP; dIDP; beta-Alanine; 3-Aminopropanal; (2E)-Hexenoyl-CoA; 4-Nitrophenyl phosphate; PNP; Diisoheptadecanoylphosphatidylethanolamine; (R)-3-hydroxy-cis-myristol-7-eoyl-[acyl-carrier protein]; trans-3-cis-7-myristoleoyl-[acyl-carrier protein]; Deoxyinosine; L-Rhamnulose 1-phosphate; Acetamide; Pimeloyl-CoA; Decanoate; tetrahydrodipicolinate; N-Succinyl-L-2-amino-6-oxopimelate; 2-Acetamido-5-oxopentanoate; Indole-3-acetamide; Indoleacetate; Propanal; Optal; Phosphatidylglycerol dioctadec-11-enoyl; Myristoyllipoteichoic acid (n=24), linked, unsubstituted; Myristoyllipoteichoic acid (n=24), linked, N-acetyl-D-glucosamine; Protein dithiol; Protein disulfide; Cystathionine; Allophanate; Diisopentadecanoylphosphatidylglycerol; 2-Aceto-2-hydroxybutanoate; 1-Acyl-sn-glycero-3-phosphoglycerol octadec-11-enoyl; L-Lyxulose; L-Lyxose; Glucuronate; 1,2-Diisotetradecanoyl-sn-glycerol; N-Formylkynurenine; Protoporphyrin; 3-Oxotetradecanoyl-CoA; ALCTT; (R)-S-Lactoylglutathione; 5-Amino-6--5-phosphoribitylaminouracil; 3-oxoadipate-enol-lactone; gly-asn-L; Isotetradecanoyllipoteichoic acid (n=24), linked, unsubstituted; Isotetradecanoyllipoteichoic acid (n=24), linked, N-acetyl-D-glucosamine; Ornithine; 2-Acyl-sn-glycero-3-phosphoglycerol hexadec-9-enoyl; Octadecenoyl-CoA; Pretyrosine; 1,2-Diacyl-sn-glycerol ditetradecanoyl; THF-L-glutamate; Maltoheptaose; N-Succinyl-L-2,6-diaminopimelate; 2-Octaprenyl-6-methoxyphenol; 1,2-Diacyl-sn-glycerol dihexadec-9-enoyl; Manninotriose; 3-Ketoglutaryl-ACP-methyl-ester; 3-Hydroxyglutaryl-ACP-methyl-ester; alpha-L-Rhamnose; beta-L-Rhamnose; (2R,5Z)-4-methyl-5-[2-(phosphonatooxy)ethylidene]-2,5-dihydro-1,3-thiazole-2-carboxylate; O-[S-(6-methoxycarbonylhexanoyl)pantetheine-4'-phosphoryl]-L-serine(1-) residue; Methanol; 7-Hydroxy-7-oxoheptanoyl-[acyl-carrier protein]; 8-amino-2,12,12-trihydroxy-4,4a,5a,6,9,10,11,11a,12,12a-decahydro-[1,3,2]dioxaphosphinino[4',5':5,6]pyrano[3,2-g]pteridine 2-oxide; Thiocarboxylated-MPT-synthases; Molybdopterin; C-terminal Gly-Gly residue; MPT-Synthases [c0]; Carboxyadenylated-MPT-synthases; A(H2); an oxidized electron carrier; (8S)-3',8-cyclo-7,8-dihydroguanosine 5'-triphosphate; Enoylpimeloyl-ACP-methyl-esters; (2S,4S)-4-Hydroxy-2,3,4,5-tetrahydrodipicolinate; 3-hydroxypimeloyl-ACP-methyl-esters; Molybdate; 5'-O-{[({[(5aR,8R,9aR)-2-amino-4-oxo-6-sulfanyl-7-sulfido-3,5,5a,8,9a,10-hexahydro-4H-pyrano[3,2-g]pteridin-8-yl]methoxy}phosphinato)oxy]phosphinato}adenosine; Mo-molybdopterin; Iminoglycine; C-terminal Gly-NH-CH(2)-C(O)SH residue; Enoylglutaryl-ACP-methyl-esters; Glutaryl-ACP-methyl-esters; Reduced-Flavoproteins; Cbi(II); Oxidized-Flavoproteins; bis(molybdenum cofactor); bis(guanylyl molybdopterin) cofactor; 4-O-Phospho-alpha-Kdo-(2->6)-lipid IVA; (2S)-2-amino-5-[(3-aminopropyl)amino]pentanoate; Spermidine; cis-3-Decenoyl-[acyl-carrier protein]; MCD; Malonyl-acp-methyl-ester; 2,5-diamino-6-ribitylamino-4(3H)-pyrimidinone 5'-phosphate; CO; FMNH2; DMAP; 3,3,4,5-tetramethyl-7-[(2S,3S,4R)-2,3,4-trihydroxy-5-(phosphonatooxy)pentyl]-2,3-dihydro-1H,7H-naphtho[1,8-fg]pteridine-9,11(8H,10H)-dione; 3-Ketopimeloyl-ACP-methyl-esters; Allysine; Adenylated-ThiS-Proteins; (S)-(+)-allantoin; MGD; 2-(2-Carboxy-4-methylthiazol-5-yl)ethyl phosphate; Cytochrome-C-red; Cytochrome-C-ox; Hydracrylic acid; Base Q; 7-Cyano-7-deazaguanine; (2Z)-3-(carbamoylamino)prop-2-enoate; (2Z)-3-aminoprop-2-enoate; (2Z)-3-(carbamoylamino)prop-2-eneperoxoic acid; (2Z)-3-aminoprop-2-eneperoxoic acid; (2R)-2-azaniumyl-4-{[(2R)-2-azaniumyl-2-carboxylatoethyl]sulfanyl}butanoate.
Boundary reactions, cytosol, leaves the system: 2-Octaprenyl-6-methoxy-1,4-benzoquinone; 2-Dehydro-3-deoxy-D-galactonate 6-phosphate; galacturonate; Oxidized-flavodoxins; Reduced-flavodoxins; Gcv-H; N(6)-octanoyl-L-lysine residue; (R)-Allantoin; 2-Oxo-6-aminocaproate; delta1-Piperideine-2-carboxylate; L-2-Amino-6-oxopimelate; Mg; 2-Amino-3-carboxymuconate semialdehyde; Formaldehyde; 5-Aminopentanoate; DNA; Protein; mRNA; Cl-; Co2+; Stearoylcardiolipin (B. subtilis); core oligosaccharide lipid A; Dimethylbenzimidazole; H+; ATP; ADP; H2O; Phosphate; 1,3-Propanediol; 3-Hydroxypropanal; Gulonate; 3-Dehydro-L-gulonate; D-arabino-6-Phospho-hex-3-ulose; 5-Aminopentanamide; 3-Sulfinoalanine; 3-Sulfinopyruvate; D-Aspartate; (E)-Cinnamate; D-methylmalonyl-CoA; Allantoate; Ureidoglycine; L-Fuculose; L-Fuculose1-phosphate; Salicylaldehyde; SALC; 6-O-phosphonato-beta-D-fructofuranose; 1,2-Dihydroxycyclohexa-3,5-diene-1-carboxylate; GLCN; D-Xylonolactone; Ribose 1-phosphate; cis-1,2-dihydroxybenzoate; alpha-D-Ribose 5-phosphate; L-Pipecolate; delta1-Piperideine-6-L-carboxylate; Glutaconyl-1-CoA; Thymine; deoxyribose-1-phosphate; L-Iditol; L-Sorbose; Dulcose; Ureidoglycolate; 4-Hydroxybutanoate; 4-Hydroxybutyryl-CoA; N-formyl-L-glutamate; Butanoylphosphate; N-Formyl-L-glutamate; GLUM; 4-Hydroxyphenylacetaldehyde; Benzaldehyde; PLCT; 2-Hydroxyglutarate; 2-Hydroxyglutaryl-CoA; deoxyribose 1-phosphate; (2S)-2-hydroxy-2-methyl-3-oxobutanoate; (1S,2S)-2-hydroxy-1-methylpropane-1,2,3-tricarboxylate; D-Citramalate; Citraconate; 2-Amino-acetoacetate; [Pyruvate kinase] phosphate; [Pyruvate kinase]; (1E)-1-methylprop-1-ene-1,2,3-tricarboxylate; alpha-D-Galactose; 5-Oxopentanoate; Glutarate; L-2-Aminoadipate; 2-Oxoadipate; Muconolactone; 1-O-phosphonato-D-mannitol; D-Mannitol; cis,cis-Muconate; gamma-glutamyl-putrescine; gamma-glutamyl-gamma-butyraldehyde; Dimethylglycine; Sarcosine; alpha,omega-Diamine; omega-Aminoaldehyde; 5-Formiminotetrahydrofolate; (4S,5S)-4,5-Dihydroxy-2,6-dioxohexanoate; Butanal; DKDI; 5-Deoxy glucuronic acid; D-Lysine; gamma-L-Glutamylputrescine; L-Rhamnonate; 2-Dehydro-3-deoxy-L-rhamnonate; 3'-AMP; (+/-)-trans-Acenaphthene-1,2-diol; Acenaphthoquinone; Cadaverine; Hydrouracil; D-Xylono-1,4-lactone; (2R,3S,4R)-2,3,4,5-tetrahydroxypentanoate; L-Rhamnofuranose; L-Rhamno-1,4-lactone; D-Galactono-1,4-lactone; Lactose-6-phosphate; 6-Phospho-D-galactose; 2,5-Dioxopentanoate; cis-1,2-Dihydronaphthalene-1,2-diol; 1,2-Naphthalenediol; 2-Dehydro-3-deoxy-D-galactonate; 3-Ureidopropanoate; Naphthalene; [Isocitrate dehydrogenase (NADP+)]; [Isocitrate dehydrogenase (NADP+)] phosphate.
Boundary reactions, extracellular, leaves the system: H+; Fumarate; Succinate; Pb; PPi; L-Proline; Na+; Cd2+; Cbl; Inosine; L-Glutamate; Cytidine; Ca2+; Cu2+; Thymidine; (R)-3-Hydroxybutanoate; NH3; Ni2+; K+; Glycerol; Phosphate; Deoxyadenosine; Uridine; Palmitate; D-Glucose; Deoxycytidine; Carnitine; Xylose; L-Aspartate; L-Alanine; XAN; Allantoin; Heme; D-Alanine; Galactose; Cytosine; Glycine; Thiamin; Acetoacetate; Butyrate; L-Lactate; Zn2+; Sulfate; BET; Myristic acid; Mn2+; Guanosine; Hg2+; Vitamin B12; Choline; Uracil; ocdca; Adenine; Calomide; H2O; Mg; fe3; O2; Methanol; CO2; Enterobactin; Fe-enterochlin.